ecYeast9-integrated (HanhanXioyoge/ECOMAP): Transport (part 37 of 38)
Organism: Saccharomyces cerevisiae S288C
5252 reactions and 573 genes.
The model file names no subsystems; reactions are grouped by the subsystem or pathway that their identifiers have in BiGG, VMH, KEGG or MetaCyc, so a group may be only a fragment of its pathway.

4847. 2-methylbutanal transport (reversible)
   2-methylbutanal [extracellular] => 2-methylbutanal [cytoplasm]

4848. 2-methylbutanal transport
   2-methylbutanal [cytoplasm] => 2-methylbutanal [mitochondrion]

4849. 2-methylbutanal transport (reversible)
   2-methylbutanal [mitochondrion] => 2-methylbutanal [cytoplasm]

4850. 2-methylpropanal transport
   isobutyraldehyde [cytoplasm] => isobutyraldehyde [extracellular]

4851. 2-methylpropanal transport (reversible)
   isobutyraldehyde [extracellular] => isobutyraldehyde [cytoplasm]

4852. 2-methylpropanal transport
   isobutyraldehyde [cytoplasm] => isobutyraldehyde [mitochondrion]

4853. 2-methylpropanal transport (reversible)
   isobutyraldehyde [mitochondrion] => isobutyraldehyde [cytoplasm]

4854. 3-carboxy-4-methyl-2-oxopentanoate transport
   (2S)-2-isopropyl-3-oxosuccinate [cytoplasm] => (2S)-2-isopropyl-3-oxosuccinate [mitochondrion]

4855. 3-carboxy-4-methyl-2-oxopentanoate transport (reversible)
   (2S)-2-isopropyl-3-oxosuccinate [mitochondrion] => (2S)-2-isopropyl-3-oxosuccinate [cytoplasm]

4856. 3-methylbutanal transport
   3-methylbutanal [cytoplasm] => 3-methylbutanal [extracellular]

4857. 3-methylbutanal transport (reversible)
   3-methylbutanal [extracellular] => 3-methylbutanal [cytoplasm]

4858. 3-methylbutanal transport
   3-methylbutanal [cytoplasm] => 3-methylbutanal [mitochondrion]

4859. 3-methylbutanal transport (reversible)
   3-methylbutanal [mitochondrion] => 3-methylbutanal [cytoplasm]

4860. 4-aminobenzoate transport
   4-aminobenzoate [cytoplasm] => 4-aminobenzoate [extracellular]

4861. 4-aminobenzoate transport (reversible)
   4-aminobenzoate [extracellular] => 4-aminobenzoate [cytoplasm]

4862. 4-aminobenzoate transport
   4-aminobenzoate [cytoplasm] => 4-aminobenzoate [mitochondrion]

4863. 4-aminobenzoate transport (reversible)
   4-aminobenzoate [mitochondrion] => 4-aminobenzoate [cytoplasm]

4864. 4-hydroxybenzoate transport
   4-hydroxybenzoate [cytoplasm] => 4-hydroxybenzoate [mitochondrion]

4865. 4-hydroxybenzoate transport (reversible)
   4-hydroxybenzoate [mitochondrion] => 4-hydroxybenzoate [cytoplasm]

4866. 7,8-diaminononanoate transport
   7,8-diaminononanoate [extracellular] => 7,8-diaminononanoate [cytoplasm]

4867. 7,8-diaminononanoate transport (reversible)
   7,8-diaminononanoate [cytoplasm] => 7,8-diaminononanoate [extracellular]

4868. acetaldehyde transport
   acetaldehyde [mitochondrion] => acetaldehyde [cytoplasm]

4869. acetaldehyde transport (reversible)
   acetaldehyde [cytoplasm] => acetaldehyde [mitochondrion]

4870. acetaldehyde transport (reversible)
   acetaldehyde [cytoplasm] => acetaldehyde [extracellular]

4871. acetaldehyde transport
   acetaldehyde [extracellular] => acetaldehyde [cytoplasm]

4872. bicarbonate transport
   bicarbonate [cytoplasm] => bicarbonate [nucleus]

4873. bicarbonate transport (reversible)
   bicarbonate [nucleus] => bicarbonate [cytoplasm]

4874. D-arabinose transport
   D-arabinose [extracellular] + 1.41678 prot_P39004 [cytoplasm] => D-arabinose [cytoplasm]
   Genes: HXT7 [YDR342C]

4875. D-arabinose transport (reversible)
   D-arabinose [cytoplasm] + 1.41678 prot_P39004 [cytoplasm] => D-arabinose [extracellular]
   Genes: HXT7 [YDR342C]

4876. D-arabinose transport
   D-arabinose [extracellular] + 1.44332 prot_P32467 [cytoplasm] => D-arabinose [cytoplasm]
   Genes: HXT4 [YHR092C]

4877. D-arabinose transport (reversible)
   D-arabinose [cytoplasm] + 1.44332 prot_P32467 [cytoplasm] => D-arabinose [extracellular]
   Genes: HXT4 [YHR092C]

4878. D-erythrose 4-phosphate transport
   D-erythrose 4-phosphate [cytoplasm] => D-erythrose 4-phosphate [mitochondrion]

4879. D-erythrose 4-phosphate transport (reversible)
   D-erythrose 4-phosphate [mitochondrion] => D-erythrose 4-phosphate [cytoplasm]

4880. D-glucosamine 6-phosphate uniport
   alpha-D-glucosamine 6-phosphate [extracellular] => alpha-D-glucosamine 6-phosphate [cytoplasm]

4881. D-glucosamine 6-phosphate uniport (reversible)
   alpha-D-glucosamine 6-phosphate [cytoplasm] => alpha-D-glucosamine 6-phosphate [extracellular]

4882. D-sorbitol transport
   D-glucitol [extracellular] + 1.42121 prot_P54854 [cytoplasm] => D-glucitol [cytoplasm]
   Genes: HXT15 [YDL245C]

4883. D-sorbitol transport (reversible)
   D-glucitol [cytoplasm] + 1.42121 prot_P54854 [cytoplasm] => D-glucitol [extracellular]
   Genes: HXT15 [YDL245C]

4884. D-sorbitol transport
   D-glucitol [extracellular] + 1.41676 prot_P39924 [cytoplasm] => D-glucitol [cytoplasm]
   Genes: HXT13 [YEL069C]

4885. D-sorbitol transport (reversible)
   D-glucitol [cytoplasm] + 1.41676 prot_P39924 [cytoplasm] => D-glucitol [extracellular]
   Genes: HXT13 [YEL069C]

4886. D-sorbitol transport
   D-glucitol [extracellular] + 1.42096 prot_P47185 [cytoplasm] => D-glucitol [cytoplasm]
   Genes: HXT16 [YJR158W]

4887. D-sorbitol transport (reversible)
   D-glucitol [cytoplasm] + 1.42096 prot_P47185 [cytoplasm] => D-glucitol [extracellular]
   Genes: HXT16 [YJR158W]

4888. D-sorbitol transport
   D-glucitol [extracellular] + 1.41888 prot_P53631 [cytoplasm] => D-glucitol [cytoplasm]
   Genes: HXT17 [YNR072W]

4889. D-sorbitol transport (reversible)
   D-glucitol [cytoplasm] + 1.41888 prot_P53631 [cytoplasm] => D-glucitol [extracellular]
   Genes: HXT17 [YNR072W]

4890. D-xylose transport
   D-xylose [extracellular] + 1.44332 prot_P32467 [cytoplasm] => D-xylose [cytoplasm]
   Genes: HXT4 [YHR092C]

4891. D-xylose transport (reversible)
   D-xylose [cytoplasm] + 1.44332 prot_P32467 [cytoplasm] => D-xylose [extracellular]
   Genes: HXT4 [YHR092C]

4892. dhnpt transport
   7,8-dihydroneopterin [cytoplasm] => 7,8-dihydroneopterin [mitochondrion]

4893. dhnpt transport (reversible)
   7,8-dihydroneopterin [mitochondrion] => 7,8-dihydroneopterin [cytoplasm]

4894. dihydrofolate transport
   dihydrofolic acid [cytoplasm] => dihydrofolic acid [mitochondrion]

4895. dihydrofolate transport (reversible)
   dihydrofolic acid [mitochondrion] => dihydrofolic acid [cytoplasm]

4896. dTTP uniport
   dTTP [extracellular] => dTTP [cytoplasm]

4897. dTTP uniport (reversible)
   dTTP [cytoplasm] => dTTP [extracellular]

4898. dUMP transport
   dUMP [cytoplasm] => dUMP [nucleus]

4899. dUMP transport (reversible)
   dUMP [nucleus] => dUMP [cytoplasm]

4900. ergosta-5,6,22,24,(28)-tetraen-3beta-ol transport
   ergosta-5,7,22,24(28)-tetraen-3beta-ol [cytoplasm] => ergosta-5,7,22,24(28)-tetraen-3beta-ol [endoplasmic reticulum]

4901. ergosta-5,6,22,24,(28)-tetraen-3beta-ol transport (reversible)
   ergosta-5,7,22,24(28)-tetraen-3beta-ol [endoplasmic reticulum] => ergosta-5,7,22,24(28)-tetraen-3beta-ol [cytoplasm]

4902. ergosta-5,7,22,24(28)-tetraen-3beta-ol transport (reversible)
   ergosta-5,7,22,24(28)-tetraen-3beta-ol [cytoplasm] => ergosta-5,7,22,24(28)-tetraen-3beta-ol [extracellular]

4903. ergosta-5,7,22,24(28)-tetraen-3beta-ol transport
   ergosta-5,7,22,24(28)-tetraen-3beta-ol [extracellular] => ergosta-5,7,22,24(28)-tetraen-3beta-ol [cytoplasm]

4904. farnesyl diphosphate transport
   farnesyl diphosphate [cytoplasm] => farnesyl diphosphate [mitochondrion]

4905. farnesyl diphosphate transport (reversible)
   farnesyl diphosphate [mitochondrion] => farnesyl diphosphate [cytoplasm]

4906. farnesyl diphosphate transport
   farnesyl diphosphate [cytoplasm] => farnesyl diphosphate [lipid particle]

4907. farnesyl diphosphate transport (reversible)
   farnesyl diphosphate [lipid particle] => farnesyl diphosphate [cytoplasm]

4908. glyoxylate transport
   glyoxylate [cytoplasm] + 1.47462 prot_P53943 [cytoplasm] => glyoxylate [extracellular]
   Genes: AQR1 [YNL065W]

4909. glyoxylate transport (reversible)
   glyoxylate [extracellular] + 1.47462 prot_P53943 [cytoplasm] => glyoxylate [cytoplasm]
   Genes: AQR1 [YNL065W]

4910. glyoxylate transport
   glyoxylate [cytoplasm] => glyoxylate [peroxisome]

4911. glyoxylate transport (reversible)
   glyoxylate [peroxisome] => glyoxylate [cytoplasm]

4912. hypoxanthine transport
   hypoxanthine [extracellular] => hypoxanthine [cytoplasm]

4913. hypoxanthine transport (reversible)
   hypoxanthine [cytoplasm] => hypoxanthine [extracellular]

4914. indole-3-acetaldehyde transport
   indol-3-ylacetaldehyde [cytoplasm] => indol-3-ylacetaldehyde [mitochondrion]

4915. indole-3-acetaldehyde transport (reversible)
   indol-3-ylacetaldehyde [mitochondrion] => indol-3-ylacetaldehyde [cytoplasm]

4916. indole-3-acetaldehyde transport
   indol-3-ylacetaldehyde [cytoplasm] => indol-3-ylacetaldehyde [extracellular]

4917. indole-3-acetaldehyde transport (reversible)
   indol-3-ylacetaldehyde [extracellular] => indol-3-ylacetaldehyde [cytoplasm]

4918. L-arabinitol transport
   L-arabinitol [extracellular] => L-arabinitol [cytoplasm]

4919. L-arabinitol transport (reversible)
   L-arabinitol [cytoplasm] => L-arabinitol [extracellular]

4920. L-arabinoase transport
   L-arabinose [extracellular] + 1.41678 prot_P39004 [cytoplasm] => L-arabinose [cytoplasm]
   Genes: HXT7 [YDR342C]

4921. L-arabinoase transport (reversible)
   L-arabinose [cytoplasm] + 1.41678 prot_P39004 [cytoplasm] => L-arabinose [extracellular]
   Genes: HXT7 [YDR342C]

4922. L-arabinoase transport
   L-arabinose [extracellular] + 1.44332 prot_P32467 [cytoplasm] => L-arabinose [cytoplasm]
   Genes: HXT4 [YHR092C]

4923. L-arabinoase transport (reversible)
   L-arabinose [cytoplasm] + 1.44332 prot_P32467 [cytoplasm] => L-arabinose [extracellular]
   Genes: HXT4 [YHR092C]

4924. L-homoserine transport
   L-homoserine [extracellular] => L-homoserine [cytoplasm]

4925. L-homoserine transport (reversible)
   L-homoserine [cytoplasm] => L-homoserine [extracellular]

4926. L-sorbitol transport
   L-glucitol [extracellular] + 1.42121 prot_P54854 [cytoplasm] => L-glucitol [cytoplasm]
   Genes: HXT15 [YDL245C]

4927. L-sorbitol transport (reversible)
   L-glucitol [cytoplasm] + 1.42121 prot_P54854 [cytoplasm] => L-glucitol [extracellular]
   Genes: HXT15 [YDL245C]

4928. L-sorbitol transport
   L-glucitol [extracellular] + 1.41676 prot_P39924 [cytoplasm] => L-glucitol [cytoplasm]
   Genes: HXT13 [YEL069C]

4929. L-sorbitol transport (reversible)
   L-glucitol [cytoplasm] + 1.41676 prot_P39924 [cytoplasm] => L-glucitol [extracellular]
   Genes: HXT13 [YEL069C]

4930. L-sorbitol transport
   L-glucitol [extracellular] + 1.42096 prot_P47185 [cytoplasm] => L-glucitol [cytoplasm]
   Genes: HXT16 [YJR158W]

4931. L-sorbitol transport (reversible)
   L-glucitol [cytoplasm] + 1.42096 prot_P47185 [cytoplasm] => L-glucitol [extracellular]
   Genes: HXT16 [YJR158W]

4932. L-sorbitol transport
   L-glucitol [extracellular] + 1.41888 prot_P53631 [cytoplasm] => L-glucitol [cytoplasm]
   Genes: HXT17 [YNR072W]

4933. L-sorbitol transport (reversible)
   L-glucitol [cytoplasm] + 1.41888 prot_P53631 [cytoplasm] => L-glucitol [extracellular]
   Genes: HXT17 [YNR072W]

4934. L-sorbose transport
   L-sorbose [extracellular] + 1.42121 prot_P54854 [cytoplasm] => L-sorbose [cytoplasm]
   Genes: HXT15 [YDL245C]

4935. L-sorbose transport (reversible)
   L-sorbose [cytoplasm] + 1.42121 prot_P54854 [cytoplasm] => L-sorbose [extracellular]
   Genes: HXT15 [YDL245C]

4936. L-sorbose transport
   L-sorbose [extracellular] + 1.41956 prot_P40885 [cytoplasm] => L-sorbose [cytoplasm]
   Genes: HXT9 [YJL219W]

4937. L-sorbose transport (reversible)
   L-sorbose [cytoplasm] + 1.41956 prot_P40885 [cytoplasm] => L-sorbose [extracellular]
   Genes: HXT9 [YJL219W]

4938. L-sorbose transport
   L-sorbose [extracellular] + 1.42096 prot_P47185 [cytoplasm] => L-sorbose [cytoplasm]
   Genes: HXT16 [YJR158W]

4939. L-sorbose transport (reversible)
   L-sorbose [cytoplasm] + 1.42096 prot_P47185 [cytoplasm] => L-sorbose [extracellular]
   Genes: HXT16 [YJR158W]

4940. L-sorbose transport
   L-sorbose [extracellular] + 1.41888 prot_P53631 [cytoplasm] => L-sorbose [cytoplasm]
   Genes: HXT17 [YNR072W]

4941. L-sorbose transport (reversible)
   L-sorbose [cytoplasm] + 1.41888 prot_P53631 [cytoplasm] => L-sorbose [extracellular]
   Genes: HXT17 [YNR072W]

4942. L-sorbose transport
   L-sorbose [extracellular] + 1.41673 prot_P54862 [cytoplasm] => L-sorbose [cytoplasm]
   Genes: HXT11 [YOL156W]

4943. L-sorbose transport (reversible)
   L-sorbose [cytoplasm] + 1.41673 prot_P54862 [cytoplasm] => L-sorbose [extracellular]
   Genes: HXT11 [YOL156W]

4944. L-sorbose transport
   L-sorbose [extracellular] + 1.41678 prot_P39004 [cytoplasm] => L-sorbose [cytoplasm]
   Genes: HXT7 [YDR342C]

4945. L-sorbose transport (reversible)
   L-sorbose [cytoplasm] + 1.41678 prot_P39004 [cytoplasm] => L-sorbose [extracellular]
   Genes: HXT7 [YDR342C]

4946. L-sorbose transport
   L-sorbose [extracellular] + 1.4161 prot_P39003 [cytoplasm] => L-sorbose [cytoplasm]
   Genes: HXT6 [YDR343C]

4947. L-sorbose transport (reversible)
   L-sorbose [cytoplasm] + 1.4161 prot_P39003 [cytoplasm] => L-sorbose [extracellular]
   Genes: HXT6 [YDR343C]

4948. L-sorbose transport
   L-sorbose [extracellular] + 1.41278 prot_P32466 [cytoplasm] => L-sorbose [cytoplasm]
   Genes: HXT3 [YDR345C]

4949. L-sorbose transport (reversible)
   L-sorbose [cytoplasm] + 1.41278 prot_P32466 [cytoplasm] => L-sorbose [extracellular]
   Genes: HXT3 [YDR345C]

4950. L-sorbose transport
   L-sorbose [extracellular] + 1.41676 prot_P39924 [cytoplasm] => L-sorbose [cytoplasm]
   Genes: HXT13 [YEL069C]

4951. L-sorbose transport (reversible)
   L-sorbose [cytoplasm] + 1.41676 prot_P39924 [cytoplasm] => L-sorbose [extracellular]
   Genes: HXT13 [YEL069C]

4952. L-sorbose transport
   L-sorbose [extracellular] + 1.36996 prot_P43581 [cytoplasm] => L-sorbose [cytoplasm]
   Genes: HXT10 [YFL011W]

4953. L-sorbose transport (reversible)
   L-sorbose [cytoplasm] + 1.36996 prot_P43581 [cytoplasm] => L-sorbose [extracellular]
   Genes: HXT10 [YFL011W]

4954. L-sorbose transport
   L-sorbose [extracellular] + 1.44332 prot_P32467 [cytoplasm] => L-sorbose [cytoplasm]
   Genes: HXT4 [YHR092C]

4955. L-sorbose transport (reversible)
   L-sorbose [cytoplasm] + 1.44332 prot_P32467 [cytoplasm] => L-sorbose [extracellular]
   Genes: HXT4 [YHR092C]

4956. L-sorbose transport
   L-sorbose [extracellular] + 1.49618 prot_P38695 [cytoplasm] => L-sorbose [cytoplasm]
   Genes: HXT5 [YHR096C]

4957. L-sorbose transport (reversible)
   L-sorbose [cytoplasm] + 1.49618 prot_P38695 [cytoplasm] => L-sorbose [extracellular]
   Genes: HXT5 [YHR096C]

4958. L-sorbose transport
   L-sorbose [extracellular] + 1.4339 prot_P40886 [cytoplasm] => L-sorbose [cytoplasm]
   Genes: HXT8 [YJL214W]

4959. L-sorbose transport (reversible)
   L-sorbose [cytoplasm] + 1.4339 prot_P40886 [cytoplasm] => L-sorbose [extracellular]
   Genes: HXT8 [YJL214W]

4960. phenylacetaldehyde transport
   phenylacetaldehyde [cytoplasm] => phenylacetaldehyde [extracellular]

4961. phenylacetaldehyde transport (reversible)
   phenylacetaldehyde [extracellular] => phenylacetaldehyde [cytoplasm]

4962. phenylacetaldehyde transport
   phenylacetaldehyde [cytoplasm] => phenylacetaldehyde [mitochondrion]

4963. phenylacetaldehyde transport (reversible)
   phenylacetaldehyde [mitochondrion] => phenylacetaldehyde [cytoplasm]

4964. protoporphyrinogen IX transport
   protoporphyrinogen [cytoplasm] => protoporphyrinogen [mitochondrion]

4965. protoporphyrinogen IX transport (reversible)
   protoporphyrinogen [mitochondrion] => protoporphyrinogen [cytoplasm]

4966. PRPP transport
   PRPP [cytoplasm] => PRPP [mitochondrion]

4967. PRPP transport (reversible)
   PRPP [mitochondrion] => PRPP [cytoplasm]

4968. quinolinate transport
   quinolinate [cytoplasm] => quinolinate [mitochondrion]

4969. quinolinate transport (reversible)
   quinolinate [mitochondrion] => quinolinate [cytoplasm]

4970. reduced thioredoxin transport
   TRX1 [cytoplasm] => TRX1 [peroxisome]

4971. reduced thioredoxin transport (reversible)
   TRX1 [peroxisome] => TRX1 [cytoplasm]

4972. squalene transport
   squalene [cytoplasm] => squalene [endoplasmic reticulum]

4973. squalene transport (reversible)
   squalene [endoplasmic reticulum] => squalene [cytoplasm]

4974. succinate transport
   succinate [extracellular] => succinate [cytoplasm]

4975. succinate transport (reversible)
   succinate [cytoplasm] => succinate [extracellular]

4976. thymidine transport
   thymidine [extracellular] => thymidine [cytoplasm]

4977. thymidine transport (reversible)
   thymidine [cytoplasm] => thymidine [extracellular]

4978. trehalose transporter
   H+ [cytoplasm] + trehalose [cytoplasm] + 1.53523 prot_P53048 [cytoplasm] => H+ [extracellular] + trehalose [extracellular]
   Genes: MAL11 [YGR289C]

4979. trehalose transporter (reversible)
   H+ [extracellular] + trehalose [extracellular] + 1.53523 prot_P53048 [cytoplasm] => H+ [cytoplasm] + trehalose [cytoplasm]
   Genes: MAL11 [YGR289C]

4980. trehalose vacuolar transport
   trehalose [cytoplasm] => trehalose [vacuole]

4981. trehalose vacuolar transport (reversible)
   trehalose [vacuole] => trehalose [cytoplasm]

4982. xanthine transport
   9H-xanthine [extracellular] => 9H-xanthine [cytoplasm]

4983. xanthine transport (reversible)
   9H-xanthine [cytoplasm] => 9H-xanthine [extracellular]

4984. xylitol transport
   xylitol [extracellular] + 1.42121 prot_P54854 [cytoplasm] => xylitol [cytoplasm]
   Genes: HXT15 [YDL245C]

4985. xylitol transport (reversible)
   xylitol [cytoplasm] + 1.42121 prot_P54854 [cytoplasm] => xylitol [extracellular]
   Genes: HXT15 [YDL245C]

4986. xylitol transport
   xylitol [extracellular] + 1.66841 prot_P23900 [cytoplasm] => xylitol [cytoplasm]
   Genes: FPS1 [YLL043W]

4987. xylitol transport (reversible)
   xylitol [cytoplasm] + 1.66841 prot_P23900 [cytoplasm] => xylitol [extracellular]
   Genes: FPS1 [YLL043W]

4988. 14-demethyllanosterol transport
   14-demethyllanosterol [extracellular] => 14-demethyllanosterol [cytoplasm]

4989. 14-demethyllanosterol transport (reversible)
   14-demethyllanosterol [cytoplasm] => 14-demethyllanosterol [extracellular]

4990. malonyl-CoA transport, cytoplasm-ER membrane
   malonyl-CoA [cytoplasm] => malonyl-CoA [endoplasmic reticulum membrane]

4991. malonyl-CoA transport, cytoplasm-ER membrane (reversible)
   malonyl-CoA [endoplasmic reticulum membrane] => malonyl-CoA [cytoplasm]

4992. CDP-ethanolamine transport, cytoplasm-ER membrane
   CDP-ethanolamine [cytoplasm] => CDP-ethanolamine [endoplasmic reticulum membrane]

4993. CDP-ethanolamine transport, cytoplasm-ER membrane (reversible)
   CDP-ethanolamine [endoplasmic reticulum membrane] => CDP-ethanolamine [cytoplasm]

4994. CDP-choline transport, cytoplasm-ER membrane
   CDP-choline [cytoplasm] => CDP-choline [endoplasmic reticulum membrane]

4995. CDP-choline transport, cytoplasm-ER membrane (reversible)
   CDP-choline [endoplasmic reticulum membrane] => CDP-choline [cytoplasm]

4996. Probable diacetyl reductase [(R)-acetoin forming] 2 (EC 1.1.1.303)
   NAD [nucleus] + (R)-acetoin [nucleus] + 0.408892 prot_P39713 [cytoplasm] => H+ [cytoplasm] + diacetyl [nucleus] + NADH [nucleus]
   Genes: BDH2 [YAL061W]

4997. Probable diacetyl reductase [(R)-acetoin forming] 2 (EC 1.1.1.303) (reversible)
   H+ [cytoplasm] + diacetyl [nucleus] + NADH [nucleus] + 0.0113622 prot_P39713 [cytoplasm] => NAD [nucleus] + (R)-acetoin [nucleus]
   Genes: BDH2 [YAL061W]

4998. (R)-acetoin transport (reversible)
   H+ [nucleus] + (R)-acetoin [nucleus] => (R)-acetoin [cytoplasm] + H+ [cytoplasm]

4999. (R)-acetoin transport
   (R)-acetoin [cytoplasm] + H+ [cytoplasm] => H+ [nucleus] + (R)-acetoin [nucleus]

5000. oxalate:CoA ligase (AMP-forming), EC 6.-.-.-
   ATP [peroxisome] + CoA [peroxisome] + Oxalate [peroxisome] + 3.43005 prot_P38137 [cytoplasm] => AMP [peroxisome] + diphosphate [peroxisome] + Oxalyl-CoA [peroxisome]
   Genes: PCS60 [YBR222C]

5001. oxalate:CoA ligase (AMP-forming) (reversible), EC 6.-.-.-
   AMP [peroxisome] + diphosphate [peroxisome] + Oxalyl-CoA [peroxisome] + 4.00822 prot_P38137 [cytoplasm] => ATP [peroxisome] + CoA [peroxisome] + Oxalate [peroxisome]
   Genes: PCS60 [YBR222C]

5002. Glucosidase 2 subunit alpha (EC 3.2.1.84) (Alpha-glucosidase II subunit alpha) (Glucosidase II subunit alpha) (Reversal of TOR2 lethality protein 2)
   H2O [endoplasmic reticulum] + G00171 [endoplasmic reticulum] + 0.2208 prot_P38138 [cytoplasm] => D-glucose [endoplasmic reticulum] + G00010 [endoplasmic reticulum]
   Genes: ROT2 [YBR229C]

5003. Glucosidase 2 subunit alpha (EC 3.2.1.84) (Alpha-glucosidase II subunit alpha) (Glucosidase II subunit alpha) (Reversal of TOR2 lethality protein 2) (reversible)
   D-glucose [endoplasmic reticulum] + G00010 [endoplasmic reticulum] + 0.2208 prot_P38138 [cytoplasm] => H2O [endoplasmic reticulum] + G00171 [endoplasmic reticulum]
   Genes: ROT2 [YBR229C]

5004. Mannosyl-oligosaccharide glucosidase (EC 3.2.1.106) (Processing A-glucosidase I) (Glucosidase I) (reversible)
   G00171 [endoplasmic reticulum] + D-glucose [endoplasmic reticulum] + 0.00175816 prot_P53008 [cytoplasm] => H2O [endoplasmic reticulum] + G00009 [endoplasmic reticulum]
   Genes: CWH41 [YGL027C]

5005. Mannosyl-oligosaccharide glucosidase (EC 3.2.1.106) (Processing A-glucosidase I) (Glucosidase I)
   H2O [endoplasmic reticulum] + G00009 [endoplasmic reticulum] + 0.00175816 prot_P53008 [cytoplasm] => G00171 [endoplasmic reticulum] + D-glucose [endoplasmic reticulum]
   Genes: CWH41 [YGL027C]

5006. Glucosidase 2 subunit alpha (EC 3.2.1.84) (Alpha-glucosidase II subunit alpha) (Glucosidase II subunit alpha) (Reversal of TOR2 lethality protein 2) (reversible)
   D-glucose [endoplasmic reticulum] + G00011 [endoplasmic reticulum] + 0.2208 prot_P38138 [cytoplasm] => H2O [endoplasmic reticulum] + G00010 [endoplasmic reticulum]
   Genes: ROT2 [YBR229C]

5007. Glucosidase 2 subunit alpha (EC 3.2.1.84) (Alpha-glucosidase II subunit alpha) (Glucosidase II subunit alpha) (Reversal of TOR2 lethality protein 2)
   H2O [endoplasmic reticulum] + G00010 [endoplasmic reticulum] + 0.2208 prot_P38138 [cytoplasm] => D-glucose [endoplasmic reticulum] + G00011 [endoplasmic reticulum]
   Genes: ROT2 [YBR229C]

5008. Endoplasmic reticulum mannosyl-oligosaccharide 1,2-alpha-mannosidase (EC 3.2.1.113) (ER alpha-1,2-mannosidase) (Man(9)-alpha-mannosidase), EC 3.2.1.-
   4 H2O [endoplasmic reticulum] + G00011 [endoplasmic reticulum] + 2.05826 prot_P32906 [cytoplasm] => G00012 [endoplasmic reticulum] + 4 D-mannose [endoplasmic reticulum]
   Genes: MNS1 [YJR131W]

5009. Endoplasmic reticulum mannosyl-oligosaccharide 1,2-alpha-mannosidase (EC 3.2.1.113) (ER alpha-1,2-mannosidase) (Man(9)-alpha-mannosidase) (reversible), EC 3.2.1.-
   G00012 [endoplasmic reticulum] + 4 D-mannose [endoplasmic reticulum] + 2.05826 prot_P32906 [cytoplasm] => 4 H2O [endoplasmic reticulum] + G00011 [endoplasmic reticulum]
   Genes: MNS1 [YJR131W]

5010. Endoplasmic reticulum mannosyl-oligosaccharide 1,2-alpha-mannosidase (EC 3.2.1.113) (ER alpha-1,2-mannosidase) (Man(9)-alpha-mannosidase), EC 3.2.1.-
   4 H2O [endoplasmic reticulum] + G00011 [endoplasmic reticulum] + 3.16611 prot_Q12205 [cytoplasm] => G00012 [endoplasmic reticulum] + 4 D-mannose [endoplasmic reticulum]
   Genes: MNL2 [YLR057W]

5011. Endoplasmic reticulum mannosyl-oligosaccharide 1,2-alpha-mannosidase (EC 3.2.1.113) (ER alpha-1,2-mannosidase) (Man(9)-alpha-mannosidase) (reversible), EC 3.2.1.-
   G00012 [endoplasmic reticulum] + 4 D-mannose [endoplasmic reticulum] + 3.16611 prot_Q12205 [cytoplasm] => 4 H2O [endoplasmic reticulum] + G00011 [endoplasmic reticulum]
   Genes: MNL2 [YLR057W]

5012. alpha 1,2-mannosyloligosaccharide alpha-D-mannohydrolase, EC 3.2.1.113, 3.2.1.-
   H2O [endoplasmic reticulum] + G00011 [endoplasmic reticulum] + 2.05826 prot_P32906 [cytoplasm] => G10694 [endoplasmic reticulum] + D-mannose [endoplasmic reticulum]
   Genes: MNS1 [YJR131W]

5013. Initiation-specific alpha-1,6-mannosyltransferase (EC 2.4.1.232) (Outer chain elongation protein 1)
   GDP-alpha-D-mannose [endoplasmic reticulum] + G10694 [endoplasmic reticulum] + 1.87469 prot_P31755 [cytoplasm] => H+ [endoplasmic reticulum] + GDP [endoplasmic reticulum] + G01813 [endoplasmic reticulum]
   Genes: OCH1 [YGL038C]

5014. Initiation-specific alpha-1,6-mannosyltransferase (EC 2.4.1.232) (Outer chain elongation protein 1) (reversible)
   H+ [endoplasmic reticulum] + GDP [endoplasmic reticulum] + G01813 [endoplasmic reticulum] + 1.9418 prot_P31755 [cytoplasm] => GDP-alpha-D-mannose [endoplasmic reticulum] + G10694 [endoplasmic reticulum]
   Genes: OCH1 [YGL038C]

5015. Alpha-1,3/1,6-mannosyltransferase ALG2 (EC 2.4.1.132) (EC 2.4.1.257) (Asparagine-linked glycosylation protein 2) (GDP-Man:Man(1)GlcNAc(2)-PP-Dol alpha-1,3-mannosyltransferase) (GDP-Man:Man(1)GlcNAc(2)-PP-dolichol mannosyltransferase) (GDP-Man:Man(2)GlcNAc(2)-PP-Dol alpha-1,6-mannosyltransferase)
   GDP-alpha-D-mannose [endoplasmic reticulum] + G00003 [endoplasmic reticulum] + 3.32099 prot_P43636 [cytoplasm] => H+ [endoplasmic reticulum] + GDP [endoplasmic reticulum] + G00004 [endoplasmic reticulum]
   Genes: ALG2 [YGL065C]

5016. Alpha-1,3/1,6-mannosyltransferase ALG2 (EC 2.4.1.132) (EC 2.4.1.257) (Asparagine-linked glycosylation protein 2) (GDP-Man:Man(1)GlcNAc(2)-PP-Dol alpha-1,3-mannosyltransferase) (GDP-Man:Man(1)GlcNAc(2)-PP-dolichol mannosyltransferase) (GDP-Man:Man(2)GlcNAc(2)-PP-Dol alpha-1,6-mannosyltransferase) (reversible)
   H+ [endoplasmic reticulum] + GDP [endoplasmic reticulum] + G00004 [endoplasmic reticulum] + 3.21857 prot_P43636 [cytoplasm] => GDP-alpha-D-mannose [endoplasmic reticulum] + G00003 [endoplasmic reticulum]
   Genes: ALG2 [YGL065C]

5017. GDP-D-mannose:D-Man-alpha-(1->3)-D-Man-beta-(1->4)-D-GlcNAc-beta-(1->4)-D-GlcNAc-diphosphodolichol alpha-6-mannosyltransferase, EC 2.4.1.132, 2.4.1.257
   GDP-alpha-D-mannose [endoplasmic reticulum] + G00004 [endoplasmic reticulum] + 3.32099 prot_P43636 [cytoplasm] => H+ [endoplasmic reticulum] + GDP [endoplasmic reticulum] + G00005 [endoplasmic reticulum]
   Genes: ALG2 [YGL065C]

5018. GDP-D-mannose:D-Man-alpha-(1->3)-D-Man-beta-(1->4)-D-GlcNAc-beta-(1->4)-D-GlcNAc-diphosphodolichol alpha-6-mannosyltransferase (reversible), EC 2.4.1.132, 2.4.1.257
   H+ [endoplasmic reticulum] + GDP [endoplasmic reticulum] + G00005 [endoplasmic reticulum] + 3.21857 prot_P43636 [cytoplasm] => GDP-alpha-D-mannose [endoplasmic reticulum] + G00004 [endoplasmic reticulum]
   Genes: ALG2 [YGL065C]

5019. GDP-mannose:glycolipid 1,2-alpha-D-mannosyltransferase, EC 2.4.1.131
   2 GDP-alpha-D-mannose [endoplasmic reticulum] + G00005 [endoplasmic reticulum] + 4.5418 prot_P53954 [cytoplasm] => 2 H+ [endoplasmic reticulum] + 2 GDP [endoplasmic reticulum] + G10526 [endoplasmic reticulum]
   Genes: ALG11 [YNL048W]

5020. GDP-mannose:glycolipid 1,2-alpha-D-mannosyltransferase (reversible), EC 2.4.1.131
   2 H+ [endoplasmic reticulum] + 2 GDP [endoplasmic reticulum] + G10526 [endoplasmic reticulum] + 4.25493 prot_P53954 [cytoplasm] => 2 GDP-alpha-D-mannose [endoplasmic reticulum] + G00005 [endoplasmic reticulum]
   Genes: ALG11 [YNL048W]

5021. GDP-mannose:glycolipid 1,2-alpha-D-mannosyltransferase, EC 2.4.1.131
   2 GDP-alpha-D-mannose [endoplasmic reticulum] + G10526 [endoplasmic reticulum] + 4.5418 prot_P53954 [cytoplasm] => 2 H+ [endoplasmic reticulum] + 2 GDP [endoplasmic reticulum] + G00006 [endoplasmic reticulum]
   Genes: ALG11 [YNL048W]

5022. GDP-mannose:glycolipid 1,2-alpha-D-mannosyltransferase (reversible), EC 2.4.1.131
   2 H+ [endoplasmic reticulum] + 2 GDP [endoplasmic reticulum] + G00006 [endoplasmic reticulum] + 4.25493 prot_P53954 [cytoplasm] => 2 GDP-alpha-D-mannose [endoplasmic reticulum] + G10526 [endoplasmic reticulum]
   Genes: ALG11 [YNL048W]

5023. alpha 1,2-mannosyloligosaccharide alpha-D-mannohydrolase (reversible), EC 3.2.1.113, 3.2.1.-
   G10694 [endoplasmic reticulum] + D-mannose [endoplasmic reticulum] + 2.05826 prot_P32906 [cytoplasm] => H2O [endoplasmic reticulum] + G00011 [endoplasmic reticulum]
   Genes: MNS1 [YJR131W]

5024. alpha 1,2-mannosyloligosaccharide alpha-D-mannohydrolase, EC 3.2.1.113, 3.2.1.-
   H2O [endoplasmic reticulum] + G00011 [endoplasmic reticulum] + 3.16611 prot_Q12205 [cytoplasm] => G10694 [endoplasmic reticulum] + D-mannose [endoplasmic reticulum]
   Genes: MNL2 [YLR057W]

5025. alpha 1,2-mannosyloligosaccharide alpha-D-mannohydrolase (reversible), EC 3.2.1.113, 3.2.1.-
   G10694 [endoplasmic reticulum] + D-mannose [endoplasmic reticulum] + 3.16611 prot_Q12205 [cytoplasm] => H2O [endoplasmic reticulum] + G00011 [endoplasmic reticulum]
   Genes: MNL2 [YLR057W]

5026. Probable ATP-dependent permease
   cholesterol [endoplasmic reticulum] + 2.64749 prot_P25371 [cytoplasm] => cholesterol [endoplasmic reticulum membrane]
   Genes: ADP1 [YCR011C]

5027. Probable ATP-dependent permease (reversible)
   cholesterol [endoplasmic reticulum membrane] + 2.64749 prot_P25371 [cytoplasm] => cholesterol [endoplasmic reticulum]
   Genes: ADP1 [YCR011C]

5028. Manganese-transporting ATPase 1 (EC 3.6.3.-)
   ATP [cytoplasm] + H2O [cytoplasm] + Mn(2+) [cytoplasm] + 1.50299 prot_P39986 [cytoplasm] => ADP [cytoplasm] + H+ [cytoplasm] + phosphate [cytoplasm] + Mn(2+) [endoplasmic reticulum]
   Genes: SPF1 [YEL031W]

5029. Manganese-transporting ATPase 1 (EC 3.6.3.-) (reversible)
   ADP [cytoplasm] + H+ [cytoplasm] + phosphate [cytoplasm] + Mn(2+) [endoplasmic reticulum] + 1.50299 prot_P39986 [cytoplasm] => ATP [cytoplasm] + H2O [cytoplasm] + Mn(2+) [cytoplasm]
   Genes: SPF1 [YEL031W]

5030. Mn(2+) transport (reversible)
   H+ [cytoplasm] + Mn(2+) [cytoplasm] + 2.16506 prot_Q08269 [cytoplasm] => H+ [extracellular] + Mn(2+) [extracellular]
   Genes: ALR1 [YOL130W]

5031. Mn(2+) transport
   H+ [extracellular] + Mn(2+) [extracellular] + 2.16506 prot_Q08269 [cytoplasm] => H+ [cytoplasm] + Mn(2+) [cytoplasm]
   Genes: ALR1 [YOL130W]

5032. 4a-hydroxytetrahydrobiopterin hydro-lyase, EC 4.2.1.96
   4a-Hydroxytetrahydrobiopterin [mitochondrion] + 0.162338 prot_P38744 [cytoplasm] => H2O [mitochondrion] + Dihydrobiopterin [mitochondrion]
   Genes: MCO14 [YHL018W]

5033. 4a-hydroxytetrahydrobiopterin hydro-lyase (reversible), EC 4.2.1.96
   H2O [mitochondrion] + Dihydrobiopterin [mitochondrion] + 0.162338 prot_P38744 [cytoplasm] => 4a-Hydroxytetrahydrobiopterin [mitochondrion]
   Genes: MCO14 [YHL018W]

5034. Zinc transporter YKE4
   Zn(2+) [cytoplasm] + 0.845032 prot_P40544 [cytoplasm] => Zn(2+) [endoplasmic reticulum]
   Genes: YKE4 [YIL023C]

5035. Zinc transporter YKE4 (reversible)
   Zn(2+) [endoplasmic reticulum] + 0.845032 prot_P40544 [cytoplasm] => Zn(2+) [cytoplasm]
   Genes: YKE4 [YIL023C]

5036. Zn(2+) transport (reversible)
   H+ [cytoplasm] + Zn(2+) [cytoplasm] + 0.93907 prot_P32804 [cytoplasm] => H+ [extracellular] + Zn(2+) [extracellular]
   Genes: ZRT1 [YGL255W]

5037. Zn(2+) transport
   H+ [extracellular] + Zn(2+) [extracellular] + 0.93907 prot_P32804 [cytoplasm] => H+ [cytoplasm] + Zn(2+) [cytoplasm]
   Genes: ZRT1 [YGL255W]

5038. Zn(2+) transport (reversible)
   H+ [cytoplasm] + Zn(2+) [cytoplasm] + 1.04704 prot_Q12436 [cytoplasm] => H+ [extracellular] + Zn(2+) [extracellular]
   Genes: ZRT2 [YLR130C]

5039. Zn(2+) transport
   H+ [extracellular] + Zn(2+) [extracellular] + 1.04704 prot_Q12436 [cytoplasm] => H+ [cytoplasm] + Zn(2+) [cytoplasm]
   Genes: ZRT2 [YLR130C]

5040. Zinc transporter YKE4
   Zn(2+) [mitochondrion] + 1.0918 prot_P20107 [cytoplasm] => Zn(2+) [vacuole]
   Genes: ZRC1 [YMR243C]

5041. Zinc transporter YKE4 (reversible)
   Zn(2+) [vacuole] + 1.0918 prot_P20107 [cytoplasm] => Zn(2+) [mitochondrion]
   Genes: ZRC1 [YMR243C]

5042. Zinc transporter YKE4
   Zn(2+) [mitochondrion] + 1.08751 prot_P32798 [cytoplasm] => Zn(2+) [vacuole]
   Genes: COT1 [YOR316C]

5043. Zinc transporter YKE4 (reversible)
   Zn(2+) [vacuole] + 1.08751 prot_P32798 [cytoplasm] => Zn(2+) [mitochondrion]
   Genes: COT1 [YOR316C]

5044. NADH-cytochrome b5 reductase 1 (EC 1.6.2.2) (Microsomal cytochrome b reductase) (P35)
   NADH [mitochondrion] + 2 Ferricytochrome b5 [mitochondrion] + 0.00795303 prot_P38626 [cytoplasm] => H+ [mitochondrion] + NAD [mitochondrion] + 2 Ferrocytochrome b5 [mitochondrion]
   Genes: CBR1 [YIL043C]

5045. NADH-cytochrome b5 reductase 1 (EC 1.6.2.2) (Microsomal cytochrome b reductase) (P35) (reversible)
   H+ [mitochondrion] + NAD [mitochondrion] + 2 Ferrocytochrome b5 [mitochondrion] + 0.0145806 prot_P38626 [cytoplasm] => NADH [mitochondrion] + 2 Ferricytochrome b5 [mitochondrion]
   Genes: CBR1 [YIL043C]

5046. NADH-cytochrome b5 reductase 1 (EC 1.6.2.2) (Microsomal cytochrome b reductase) (P35)
   NADH [mitochondrion] + 2 Ferricytochrome b5 [mitochondrion] + 0.00862071 prot_P36060 [cytoplasm] => H+ [mitochondrion] + NAD [mitochondrion] + 2 Ferrocytochrome b5 [mitochondrion]
   Genes: MCR1 [YKL150W]

5047. NADH-cytochrome b5 reductase 1 (EC 1.6.2.2) (Microsomal cytochrome b reductase) (P35) (reversible)
   H+ [mitochondrion] + NAD [mitochondrion] + 2 Ferrocytochrome b5 [mitochondrion] + 0.0158046 prot_P36060 [cytoplasm] => NADH [mitochondrion] + 2 Ferricytochrome b5 [mitochondrion]
   Genes: MCR1 [YKL150W]

5048. NADH-cytochrome b5 reductase 1 (EC 1.6.2.2) (Microsomal cytochrome b reductase) (P35)
   NADH [mitochondrion] + 2 Ferricytochrome b5 [mitochondrion] + 0.00891086 prot_Q12746 [cytoplasm] => H+ [mitochondrion] + NAD [mitochondrion] + 2 Ferrocytochrome b5 [mitochondrion]
   Genes: PGA3 [YML125C]

5049. NADH-cytochrome b5 reductase 1 (EC 1.6.2.2) (Microsomal cytochrome b reductase) (P35) (reversible)
   H+ [mitochondrion] + NAD [mitochondrion] + 2 Ferrocytochrome b5 [mitochondrion] + 0.0163366 prot_Q12746 [cytoplasm] => NADH [mitochondrion] + 2 Ferricytochrome b5 [mitochondrion]
   Genes: PGA3 [YML125C]

5050. Glutathione S-transferase omega-like 2 (EC 2.5.1.18) (Extracellular mutant protein 4) (Glutathione-dependent dehydroascorbate reductase) (EC 1.8.5.1)
   RX [peroxisome] + glutathione [peroxisome] + 1.04012 prot_P48239 [cytoplasm] => HX [peroxisome] + R-S-glutathione [peroxisome]
   Genes: GTO1 [YGR154C]

5051. Glutathione S-transferase omega-like 2 (EC 2.5.1.18) (Extracellular mutant protein 4) (Glutathione-dependent dehydroascorbate reductase) (EC 1.8.5.1) (reversible)
   HX [peroxisome] + R-S-glutathione [peroxisome] + 0.300485 prot_P48239 [cytoplasm] => RX [peroxisome] + glutathione [peroxisome]
   Genes: GTO1 [YGR154C]

5052. Glutathione S-transferase omega-like 2 (EC 2.5.1.18) (Extracellular mutant protein 4) (Glutathione-dependent dehydroascorbate reductase) (EC 1.8.5.1)
   2 glutathione [peroxisome] + dehydroascorbate [peroxisome] + 0.00011492 prot_P48239 [cytoplasm] => glutathione disulfide [peroxisome] + ascorbate [peroxisome]
   Genes: GTO1 [YGR154C]

5053. Glutathione S-transferase omega-like 2 (EC 2.5.1.18) (Extracellular mutant protein 4) (Glutathione-dependent dehydroascorbate reductase) (EC 1.8.5.1) (reversible)
   glutathione disulfide [peroxisome] + ascorbate [peroxisome] + 0.00011492 prot_P48239 [cytoplasm] => 2 glutathione [peroxisome] + dehydroascorbate [peroxisome]
   Genes: GTO1 [YGR154C]

5054. Broad-range acid phosphatase DET1 (EC 3.1.3.-) (Decreased ergosterol transport protein 1)
   ATP [cytoplasm] + H2O [cytoplasm] + sterols [extracellular] + 12.1541 prot_Q99288 [cytoplasm] => ADP [cytoplasm] + H+ [cytoplasm] + phosphate [cytoplasm] + sterols [cytoplasm]
   Genes: DET1 [YDR051C]

5055. Broad-range acid phosphatase DET1 (EC 3.1.3.-) (Decreased ergosterol transport protein 1) (reversible)
   ADP [cytoplasm] + H+ [cytoplasm] + phosphate [cytoplasm] + sterols [cytoplasm] + 12.1541 prot_Q99288 [cytoplasm] => ATP [cytoplasm] + H2O [cytoplasm] + sterols [extracellular]
   Genes: DET1 [YDR051C]

5056. Broad-range acid phosphatase DET1 (EC 3.1.3.-) (Decreased ergosterol transport protein 1)
   ATP [cytoplasm] + H2O [cytoplasm] + sterols [extracellular] + 0.0483767 prot_Q08234 [cytoplasm] => ADP [cytoplasm] + H+ [cytoplasm] + phosphate [cytoplasm] + sterols [cytoplasm]
   Genes: YOL075C

5057. Broad-range acid phosphatase DET1 (EC 3.1.3.-) (Decreased ergosterol transport protein 1) (reversible)
   ADP [cytoplasm] + H+ [cytoplasm] + phosphate [cytoplasm] + sterols [cytoplasm] + 0.0483767 prot_Q08234 [cytoplasm] => ATP [cytoplasm] + H2O [cytoplasm] + sterols [extracellular]
   Genes: YOL075C

5058. Calcium-transporting ATPase 2 (EC 3.6.3.8) (Vacuolar Ca(2+)-ATPase)
   H2O [vacuole] + Ca(2+) [cytoplasm] + ATP [vacuole] + 0.279618 prot_P38929 [cytoplasm] => H+ [vacuole] + phosphate [vacuole] + Ca(2+) [vacuole] + ADP [vacuole]
   Genes: PMC1 [YGL006W]

5059. Calcium-transporting ATPase 2 (EC 3.6.3.8) (Golgi Ca(2+)-ATPase)
   H2O [Golgi] + Ca(2+) [cytoplasm] + ATP [Golgi] + 0.223442 prot_P13586 [cytoplasm] => H+ [Golgi] + phosphate [Golgi] + Ca(2+) [Golgi] + ADP [Golgi]
   Genes: PMR1 [YGL167C]

5060. acyl-CoA:sn-glycerol-3-phosphate 1-O-acyltransferase, EC 2.3.1.51
   Acyl-CoA [endoplasmic reticulum] + 1-acyl-sn-glycerol 3-phosphate [endoplasmic reticulum] + 2.22278 prot_Q12385 [cytoplasm] => CoA [endoplasmic reticulum] + 1,2-diacyl-sn-glycerol 3-phosphate [endoplasmic reticulum]
   Genes: ICT1 [YLR099C]

5061. acyl-CoA:sn-glycerol-3-phosphate 1-O-acyltransferase (reversible), EC 2.3.1.51
   CoA [endoplasmic reticulum] + 1,2-diacyl-sn-glycerol 3-phosphate [endoplasmic reticulum] + 2.4861 prot_Q12385 [cytoplasm] => Acyl-CoA [endoplasmic reticulum] + 1-acyl-sn-glycerol 3-phosphate [endoplasmic reticulum]
   Genes: ICT1 [YLR099C]